One subsystem of iAF692_trimmed (PhysiCelldFBA/PhysiCelldFBA), a genome-scale metabolic model of an organism or community that the file does not name: 9 reactions and 6 genes.
The model file names no subsystems; reactions are grouped by the subsystem or pathway that their identifiers have in BiGG, VMH, KEGG or MetaCyc, so a group may be only a fragment of its pathway.

1. Adenylate kinase (Inorganic triphosphate), EC 2.7.4.3
   AMP + Inorganic triphosphate ⇌ ADP + Diphosphate  (cytosol)
   Genes: Mbar_A0086

2. CTP synthase  NH3, EC 6.3.4.2
   ATP + Ammonium + UTP → ADP + CTP + 2 H+ + Phosphate  (cytosol)
   Genes: Mbar_A3518

3. DHORD7
   (S)-Dihydroorotate + Coenzyme ferredoxin 420-2 (oxidized) ⇌ Coenzyme ferredoxin 420-2 (reduced) + Orotate  (cytosol)
   Genes: Mbar_A1466

4. NTP6, EC 3.6.1.15
   DCTP + H2O → DCDP + H+ + Phosphate  (cytosol)
   Genes: Mbar_A0278

5. NTP8, EC 3.6.1.39, 3.6.1.15
   DUTP + H2O → DUDP + H+ + Phosphate  (cytosol)
   Genes: Mbar_A0278

6. DTTP nucleotidohydrolase, EC 3.6.1.39, 3.6.1.5
   DTTP + H2O → DTDP + H+ + Phosphate  (cytosol)
   Genes: Mbar_A0278

7. NTP2
   DATP + H2O → DADP + H+ + Phosphate  (cytosol)
   Genes: Mbar_A0278

8. UMP kinase, EC 2.7.4.4, 2.7.4.22, 2.7.4.14
   ATP + UMP ⇌ ADP + UDP  (cytosol)
   Genes: Mbar_A0083

9. UMP kinase, EC 2.7.4.4, 2.7.4.22, 2.7.4.14
   ATP + UMP → ADP + UDP  (cytosol)
   Genes: Mbar_A0788

Genes: Mbar_A0086, Mbar_A3518, Mbar_A1466, Mbar_A0278, Mbar_A0083, Mbar_A0788

Subsystem: Nucleotide Metabolism